CoA synthesis in Streptococcus parauberis KCTC 11537
Subsystem of AGORA 1.03 Streptococcus parauberis KCTC 11537, a genome-scale metabolic model of Streptococcus parauberis KCTC 11537. It holds 10 reactions and 11 genes.

- apoprotein + Coenzyme A → acyl carrier protein + proton + adenosine 3,5-bismonophosphate(4-) in the cytosol. acyl-carrier protein synthase (EC 2.7.8.7), encoded by g.3766.peg.1426 or (g.3766.peg.1253 or g.3766.peg.1435).
- ATP + (R)-Pantothenate → D-4-Phosphopantothenate + ADP + proton in the cytosol. Pantothenate Kinase (EC 2.7.1.33), encoded by 936154.3.peg.901.
- D-4-Phosphopantothenate + ATP + L-cysteine → N-((R)-4-Phosphopantothenoyl)-L-cysteine + AMP + proton + Diphosphate in the cytosol. Phosphopantothenate-Cysteine Ligase (EC 6.3.2, 6.3.2.5), encoded by 936154.3.peg.885.
- N-((R)-4-Phosphopantothenoyl)-L-cysteine + proton → carbon dioxide + Pantetheine 4-phosphate in the cytosol. Phosphopantothenoylcysteine Decarboxylase (EC 4.1.1.36), encoded by 936154.3.peg.886.
- ATP + proton + Pantetheine 4-phosphate → Dephospho-CoA + Diphosphate in the cytosol. Phosphopantetheine Adenylyltransferase (Ec 2.7.7.3), encoded by 936154.3.peg.1346.
- ATP + Dephospho-CoA → ADP + Coenzyme A + proton in the cytosol. Dephospho Coenzyme A Kinase (EC 2.7.1.24), encoded by 936154.3.peg.374.
- D-4-Phosphopantothenate + CTP + L-cysteine → N-((R)-4-Phosphopantothenoyl)-L-cysteine + CMP + proton + Diphosphate in the cytosol. (R)-4-Phosphopantothenate:L-Cysteine Ligase Ec:6.3.2.5, encoded by g.3766.peg.2219.
- 2-Dehydropantoate ⇌ 3-methyl-2-oxobutanoate + formaldehyde in the cytosol. 2 dehydropantoate formaldehyde lyase 3 methyl 2 oxobutanoate forming, encoded by g.3766.peg.1361.
- 3-methyl-2-oxobutanoate + Water + 5,10-Methylenetetrahydrofolate → 2-Dehydropantoate + 5,6,7,8-Tetrahydrofolate in the cytosol. 3-methyl-2-oxobutanoate hydroxymethyltransferase (EC 2.1.2.11), encoded by g.3766.peg.1361.
- 2-Dehydropantoate + proton + Nicotinamide adenine dinucleotide phosphate - reduced ⇌ Nicotinamide adenine dinucleotide phosphate + (R)-Pantoate in the cytosol. 2 dehydropantoate 2 reductase, encoded by 936154.3.peg.669.